Gut microbiome atlas model msp_1981: Selenocompound metabolism
Organism: Prevotella sp. UBA7263 & UBA7283 & RUG423 & RUG136 & RUG144 (metagenomic species pangenome msp_1981)
3 reactions.
The model file names no subsystems; reactions are grouped by the subsystem or pathway that their identifiers have in BiGG, VMH, KEGG or MetaCyc, so a group may be only a fragment of its pathway.

1. ATP:sulfate adenylyltransferase (rxn03373), EC 2.7.7.4
   ATP + Selenate <=> PPi + Adenylylselenate  (cytosol)

2. Selenocystathionine L-homocysteine-lyase (deaminating) (rxn03379), EC 4.4.1.8
   H2O + Selenocystathionine => NH3 + Pyruvate + Selenohomocysteine  (cytosol)

3. Hydrogen selenide:NADP+ oxidoreductase (rxn11571), EC 1.8.1.-
   3 NADPH + 3 H+ + Selenite => 3 H2O + 3 NADP + Selenide  (cytosol)